One subsystem of AGORA2 Escherichia coli KTE7, a genome-scale metabolic model of Escherichia coli KTE7, version 2.01: 6 reactions and 2 genes.

1. 7-alpha-hydroxysteroid dehydrogenase
   Cholate + NAD+ <-> 3alpha,12alpha-Dihydroxy-7-oxo-5beta-cholanate + H+ + NADH  (cytosol)

2. 7-alpha hydroxysteroid dehydrogenase, NAD+ dependent, cholate specific, periplasmatic
   Cholate [periplasm] + NAD+ [cytosol] <-> 3alpha,12alpha-Dihydroxy-7-oxo-5beta-cholanate [periplasm] + H+ [cytosol] + NADH [cytosol]

3. 7-alpha hydroxysteroid dehydrogenase, NAD+ dependent, chenodeoxycholate specific, periplasmatic
   chenodeoxycholate [periplasm] + NAD+ [cytosol] <-> 7-Dehydrochenodeoxycholate [periplasm] + H+ [cytosol] + NADH [cytosol]

4. Glycodeoxycholate hydrolysis by bile salt hydrolase (EC 3.5.1.24), periplasmatic
   Glycodeoxycholic Acid + H2O -> deoxycholic acid + Glycine + H+  (periplasm)

5. rxn03289
   3alpha,7alpha,12alpha,24-Tetrahydroxy-5beta-cholestanoyl-CoA + NAD+ <-> 3alpha,7alpha,12alpha-trihydroxy-24-oxo-5beta-cholestan-26-oyl-CoA(4-) + H+ + NADH  (cytosol)
   Genes: WAW_RS00890 or WAW_RS09270

6. Taurodeoxycholate hydrolysis by bile salt hydrolase (EC 3.5.1.24), periplasmatic
   H2O + Taurodeoxycholic acid -> deoxycholic acid + Taurine  (periplasm)

Subsystem: Bile acid metabolism